A KEGG organism pathway
Organism: Rhodococcoides fascians PBTS 2 (Prokaryotes > Bacteria > Actinomycetota > Rhodococcoides)
Derived from the reference map by orthology, which does not show that the pathway is active here.

[Reaction sequence 1]
1. Phosphatidate => CDP-diacylglycerol. CTP + Phosphatidate <=> Diphosphate + CDP-diacylglycerol (R01799, EC 2.7.7.41). Catalysed by phosphatidate cytidylyltransferase: cdsA (A3Q41_03611).
2. CDP-diacylglycerol => Phosphatidylserine. CDP-diacylglycerol + L-Serine <=> CMP + Phosphatidylserine (R01800, EC 2.7.8.8). Catalysed by CDP-diacylglycerol---serine O-phosphatidyltransferase: A3Q41_00681.
3. Phosphatidylserine => Phosphatidylethanolamine. Phosphatidylserine <=> Phosphatidylethanolamine + CO2 (R02055, EC 4.1.1.65). Catalysed by phosphatidylserine decarboxylase: psd_1 (A3Q41_00413), psd_2 (A3Q41_00680).

[Further reactions]
* 1,2-Diacyl-sn-glycerol => Phosphatidate. ATP + 1,2-Diacyl-sn-glycerol <=> ADP + Phosphatidate (R02240, EC 2.7.1.107). Catalysed by diacylglycerol kinase (ATP): dagK (A3Q41_03733).
* sn-Glycero-3-phosphocholine => sn-Glycerol 3-phosphate + Choline. sn-Glycero-3-phosphocholine + H2O <=> Choline + sn-Glycerol 3-phosphate (R01030, EC 3.1.4.46). Catalysed by glycerophosphoryl diester phosphodiesterase: glpQ1 (A3Q41_01382).
* sn-Glycerol 3-phosphate <=> Glycerone phosphate. sn-Glycerol 3-phosphate + NAD+ <=> Glycerone phosphate + NADH + H+ (R00842, EC 1.1.1.94). Catalysed by glycerol-3-phosphate dehydrogenase (NAD(P)+): gpsA (A3Q41_03555).
* 1-Acyl-sn-glycerol 3-phosphate => Phosphatidate. Phosphatidate + CoA <=> 1-Acyl-sn-glycerol 3-phosphate + Acyl-CoA (R02241, EC 2.3.1.51). Catalysed by 1-acyl-sn-glycerol-3-phosphate acyltransferase: plsC_3 (A3Q41_03676), plsC_4 (A3Q41_04323).
* sn-Glycerol 3-phosphate <=> Glycerone phosphate. sn-Glycerol 3-phosphate + NADP+ <=> Glycerone phosphate + NADPH + H+ (R00844, EC 1.1.1.94). Catalysed by glycerol-3-phosphate dehydrogenase (NAD(P)+): gpsA.
* sn-Glycerol 3-phosphate <=> Glycerone phosphate. sn-Glycerol 3-phosphate + FAD <=> Glycerone phosphate + FADH2 (R00848, EC 1.1.5.3). Catalysed by glycerol-3-phosphate dehydrogenase: glpD2_1 (A3Q41_01177), glpD2_2 (A3Q41_03308).
* sn-Glycerol 3-phosphate => 1-Acyl-sn-glycerol 3-phosphate. sn-Glycerol 3-phosphate + Acyl-CoA <=> 1-Acyl-sn-glycerol 3-phosphate + CoA (R00851, EC 2.3.1.15). Catalysed by glycerol-3-phosphate O-acyltransferase: plsB1 (A3Q41_01822).
* Ethanolamine <=> Acetaldehyde. Ethanolamine <=> Acetaldehyde + Ammonia (R00749, EC 4.3.1.7). Catalysed by ethanolamine ammonia-lyase large subunit: eutB (A3Q41_03132); ethanolamine ammonia-lyase small subunit: eutC (A3Q41_03133).
* sn-Glycero-3-phosphoethanolamine => Ethanolamine + sn-Glycerol 3-phosphate. sn-Glycero-3-phosphoethanolamine + H2O <=> Ethanolamine + sn-Glycerol 3-phosphate (R01470, EC 3.1.4.46). Catalysed by glycerophosphoryl diester phosphodiesterase: glpQ1.
* CDP-diacylglycerol => Phosphatidylglycerophosphate. CDP-diacylglycerol + sn-Glycerol 3-phosphate <=> CMP + Phosphatidylglycerophosphate (R01801, EC 2.7.8.5). Catalysed by CDP-diacylglycerol---glycerol-3-phosphate 3-phosphatidyltransferase: pgsA2 (A3Q41_03728).
* CDP-diacylglycerol + Phosphatidylglycerol => Cardiolipin. Phosphatidylglycerol + CDP-diacylglycerol <=> Cardiolipin + CMP (R02030, EC 2.7.8.41). Catalysed by cardiolipin synthase (CMP-forming): pgsA1 (A3Q41_04098).

Name of this pathway: Glycerophospholipid metabolism - Rhodococcoides fascians PBTS 2
KEGG pathway rhs00564
Class: Metabolism > Lipid metabolism

[Modules complete in this genome]
* Phosphatidylethanolamine (PE) biosynthesis, PA => PS => PE (M00093)
